Pathway: Fatty acid metabolism - Chryseobacterium gleum
KEGG pathway cgle01212
Organism: Chryseobacterium gleum (Prokaryotes > Bacteria > Bacteroidota > Chryseobacterium)
The steps and any description are KEGG's general ones. This genome's genes are matched to them by orthology.
Class: Pathway map

[Fatty acid biosynthesis, elongation (module M00083, complete in this genome)]
(1) Acetyl-[acyl-carrier protein] + Malonyl-[acyl-carrier protein] => Acetoacetyl-[acp]. Acetyl-[acyl-carrier protein] + Malonyl-[acyl-carrier protein] <=> Acetoacetyl-[acp] + CO2 + Acyl-carrier protein (R04355, EC 2.3.1.179, 2.3.1.41). Catalysed by 3-oxoacyl-[acyl-carrier-protein] synthase I: fabB (NCTC11432_02978); 3-oxoacyl-[acyl-carrier-protein] synthase II: fabF_1 (NCTC11432_02771), fabF_3 (NCTC11432_02964), fabF_4 (NCTC11432_03555).
(2) Acetoacetyl-[acp] => (3R)-3-Hydroxybutanoyl-[acyl-carrier protein]. (3R)-3-Hydroxybutanoyl-[acyl-carrier protein] + NADP+ <=> Acetoacetyl-[acp] + NADPH + H+ (R04533, EC 1.1.1.100). Catalysed by 3-oxoacyl-[acyl-carrier protein] reductase: fabG_1 (NCTC11432_00161), fabG_3 (NCTC11432_00525), fabG_8 (NCTC11432_02979), fabG_9 (NCTC11432_03315), fabG_10 (NCTC11432_03845).
(3) (3R)-3-Hydroxybutanoyl-[acyl-carrier protein] => But-2-enoyl-[acyl-carrier protein]. (3R)-3-Hydroxybutanoyl-[acyl-carrier protein] <=> But-2-enoyl-[acyl-carrier protein] + H2O (R04428, EC 4.2.1.59). Catalysed by 3-hydroxyacyl-[acyl-carrier-protein] dehydratase: NCTC11432_02954, NCTC11432_02955, NCTC11432_02969; UDP-3-O-[3-hydroxymyristoyl] N-acetylglucosamine deacetylase / 3-hydroxyacyl-[acyl-carrier-protein] dehydratase: lpxC (NCTC11432_02290).
(4) But-2-enoyl-[acyl-carrier protein] => Butyryl-[acp]. Butyryl-[acp] + NAD+ <=> But-2-enoyl-[acyl-carrier protein] + NADH + H+ (R04429, EC 1.3.1.9). Catalysed by enoyl-[acyl-carrier protein] reductase I: fabI (NCTC11432_00330); enoyl-[acyl-carrier protein] reductase II: NCTC11432_04942. Alternatively: Butyryl-[acp] + NADP+ <=> But-2-enoyl-[acyl-carrier protein] + NADPH + H+ (R04430, EC 1.3.1.10). Catalysed by enoyl-[acyl-carrier protein] reductase I: fabI.
(5) Butyryl-[acp] + Malonyl-[acyl-carrier protein] => 3-Oxohexanoyl-[acp]. Butyryl-[acp] + Malonyl-[acyl-carrier protein] <=> 3-Oxohexanoyl-[acp] + CO2 + Acyl-carrier protein (R04952, EC 2.3.1.179, 2.3.1.41). Catalysed by 3-oxoacyl-[acyl-carrier-protein] synthase I: fabB; 3-oxoacyl-[acyl-carrier-protein] synthase II: fabF_1, fabF_3, fabF_4.
(6) 3-Oxohexanoyl-[acp] => (3R)-3-Hydroxyhexanoyl-[acyl-carrier protein]. (3R)-3-Hydroxyhexanoyl-[acyl-carrier protein] + NADP+ <=> 3-Oxohexanoyl-[acp] + NADPH + H+ (R04953, EC 1.1.1.100). Catalysed by 3-oxoacyl-[acyl-carrier protein] reductase: fabG_1, fabG_3, fabG_8, fabG_9, fabG_10.
(7) (3R)-3-Hydroxyhexanoyl-[acyl-carrier protein] => trans-Hex-2-enoyl-[acp]. (3R)-3-Hydroxyhexanoyl-[acyl-carrier protein] <=> trans-Hex-2-enoyl-[acp] + H2O (R04954, EC 4.2.1.59). Catalysed by 3-hydroxyacyl-[acyl-carrier-protein] dehydratase: NCTC11432_02954, NCTC11432_02955, NCTC11432_02969; UDP-3-O-[3-hydroxymyristoyl] N-acetylglucosamine deacetylase / 3-hydroxyacyl-[acyl-carrier-protein] dehydratase: lpxC.
(8) trans-Hex-2-enoyl-[acp] => Hexanoyl-[acp]. Hexanoyl-[acp] + NAD+ <=> trans-Hex-2-enoyl-[acp] + NADH + H+ (R04955, EC 1.3.1.9). Catalysed by enoyl-[acyl-carrier protein] reductase I: fabI; enoyl-[acyl-carrier protein] reductase II: NCTC11432_04942. Alternatively: Hexanoyl-[acp] + NADP+ <=> trans-Hex-2-enoyl-[acp] + NADPH + H+ (R04956, EC 1.3.1.10). Catalysed by enoyl-[acyl-carrier protein] reductase I: fabI.
(9) Hexanoyl-[acp] + Malonyl-[acyl-carrier protein] => 3-Oxooctanoyl-[acp]. Hexanoyl-[acp] + Malonyl-[acyl-carrier protein] <=> 3-Oxooctanoyl-[acp] + CO2 + Acyl-carrier protein (R04957, EC 2.3.1.179, 2.3.1.41). Catalysed by 3-oxoacyl-[acyl-carrier-protein] synthase I: fabB; 3-oxoacyl-[acyl-carrier-protein] synthase II: fabF_1, fabF_3, fabF_4.
(10) 3-Oxooctanoyl-[acp] => (3R)-3-Hydroxyoctanoyl-[acyl-carrier protein]. (3R)-3-Hydroxyoctanoyl-[acyl-carrier protein] + NADP+ <=> 3-Oxooctanoyl-[acp] + NADPH + H+ (R04536, EC 1.1.1.100). Catalysed by 3-oxoacyl-[acyl-carrier protein] reductase: fabG_1, fabG_3, fabG_8, fabG_9, fabG_10.
(11) (3R)-3-Hydroxyoctanoyl-[acyl-carrier protein] => trans-Oct-2-enoyl-[acp]. (3R)-3-Hydroxyoctanoyl-[acyl-carrier protein] <=> trans-Oct-2-enoyl-[acp] + H2O (R04537, EC 4.2.1.59). Catalysed by 3-hydroxyacyl-[acyl-carrier-protein] dehydratase: NCTC11432_02954, NCTC11432_02955, NCTC11432_02969; UDP-3-O-[3-hydroxymyristoyl] N-acetylglucosamine deacetylase / 3-hydroxyacyl-[acyl-carrier-protein] dehydratase: lpxC.
(12) trans-Oct-2-enoyl-[acp] => Octanoyl-[acp]. Octanoyl-[acp] + NAD+ <=> trans-Oct-2-enoyl-[acp] + NADH + H+ (R04958, EC 1.3.1.9). Catalysed by enoyl-[acyl-carrier protein] reductase I: fabI; enoyl-[acyl-carrier protein] reductase II: NCTC11432_04942. Alternatively: Octanoyl-[acp] + NADP+ <=> trans-Oct-2-enoyl-[acp] + NADPH + H+ (R04959, EC 1.3.1.10). Catalysed by enoyl-[acyl-carrier protein] reductase I: fabI.
(13) Octanoyl-[acp] + Malonyl-[acyl-carrier protein] => 3-Oxodecanoyl-[acp]. Octanoyl-[acp] + Malonyl-[acyl-carrier protein] <=> 3-Oxodecanoyl-[acp] + CO2 + Acyl-carrier protein (R04960, EC 2.3.1.179, 2.3.1.41). Catalysed by 3-oxoacyl-[acyl-carrier-protein] synthase I: fabB; 3-oxoacyl-[acyl-carrier-protein] synthase II: fabF_1, fabF_3, fabF_4.
(14) 3-Oxodecanoyl-[acp] => (3R)-3-Hydroxydecanoyl-[acyl-carrier protein]. (3R)-3-Hydroxydecanoyl-[acyl-carrier protein] + NADP+ <=> 3-Oxodecanoyl-[acp] + NADPH (R04534, EC 1.1.1.100). Catalysed by 3-oxoacyl-[acyl-carrier protein] reductase: fabG_1, fabG_3, fabG_8, fabG_9, fabG_10.
(15) (3R)-3-Hydroxydecanoyl-[acyl-carrier protein] => trans-Dec-2-enoyl-[acp]. (3R)-3-Hydroxydecanoyl-[acyl-carrier protein] <=> trans-Dec-2-enoyl-[acp] + H2O (R04535, EC 4.2.1.59). Catalysed by 3-hydroxyacyl-[acyl-carrier-protein] dehydratase: NCTC11432_02954, NCTC11432_02955, NCTC11432_02969; UDP-3-O-[3-hydroxymyristoyl] N-acetylglucosamine deacetylase / 3-hydroxyacyl-[acyl-carrier-protein] dehydratase: lpxC.
(16) trans-Dec-2-enoyl-[acp] => Decanoyl-[acp]. Decanoyl-[acp] + NAD+ <=> trans-Dec-2-enoyl-[acp] + NADH + H+ (R04961, EC 1.3.1.9). Catalysed by enoyl-[acyl-carrier protein] reductase I: fabI; enoyl-[acyl-carrier protein] reductase II: NCTC11432_04942. Alternatively: Decanoyl-[acp] + NADP+ <=> trans-Dec-2-enoyl-[acp] + NADPH + H+ (R04962, EC 1.3.1.10). Catalysed by enoyl-[acyl-carrier protein] reductase I: fabI.
(17) Decanoyl-[acp] + Malonyl-[acyl-carrier protein] => 3-Oxododecanoyl-[acp]. Decanoyl-[acp] + Malonyl-[acyl-carrier protein] <=> 3-Oxododecanoyl-[acp] + CO2 + Acyl-carrier protein (R04963, EC 2.3.1.179, 2.3.1.41). Catalysed by 3-oxoacyl-[acyl-carrier-protein] synthase I: fabB; 3-oxoacyl-[acyl-carrier-protein] synthase II: fabF_1, fabF_3, fabF_4.
(18) 3-Oxododecanoyl-[acp] => (3R)-3-Hydroxydodecanoyl-[acyl-carrier protein]. (3R)-3-Hydroxydodecanoyl-[acyl-carrier protein] + NADP+ <=> 3-Oxododecanoyl-[acp] + NADPH + H+ (R04964, EC 1.1.1.100). Catalysed by 3-oxoacyl-[acyl-carrier protein] reductase: fabG_1, fabG_3, fabG_8, fabG_9, fabG_10.
(19) (3R)-3-Hydroxydodecanoyl-[acyl-carrier protein] => trans-Dodec-2-enoyl-[acp]. (3R)-3-Hydroxydodecanoyl-[acyl-carrier protein] <=> trans-Dodec-2-enoyl-[acp] + H2O (R04965, EC 4.2.1.59). Catalysed by 3-hydroxyacyl-[acyl-carrier-protein] dehydratase: NCTC11432_02954, NCTC11432_02955, NCTC11432_02969; UDP-3-O-[3-hydroxymyristoyl] N-acetylglucosamine deacetylase / 3-hydroxyacyl-[acyl-carrier-protein] dehydratase: lpxC.
(20) trans-Dodec-2-enoyl-[acp] => Dodecanoyl-[acyl-carrier protein]. Dodecanoyl-[acyl-carrier protein] + NAD+ <=> trans-Dodec-2-enoyl-[acp] + NADH + H+ (R04724, EC 1.3.1.9). Catalysed by enoyl-[acyl-carrier protein] reductase I: fabI; enoyl-[acyl-carrier protein] reductase II: NCTC11432_04942. Alternatively: Dodecanoyl-[acyl-carrier protein] + NADP+ <=> trans-Dodec-2-enoyl-[acp] + NADPH + H+ (R04725, EC 1.3.1.10). Catalysed by enoyl-[acyl-carrier protein] reductase I: fabI.
(21) Dodecanoyl-[acyl-carrier protein] + Malonyl-[acyl-carrier protein] => 3-Oxotetradecanoyl-[acp]. Dodecanoyl-[acyl-carrier protein] + Malonyl-[acyl-carrier protein] <=> 3-Oxotetradecanoyl-[acp] + CO2 + Acyl-carrier protein (R04726, EC 2.3.1.179, 2.3.1.41). Catalysed by 3-oxoacyl-[acyl-carrier-protein] synthase I: fabB; 3-oxoacyl-[acyl-carrier-protein] synthase II: fabF_1, fabF_3, fabF_4.
(22) 3-Oxotetradecanoyl-[acp] => (3R)-3-Hydroxytetradecanoyl-[acyl-carrier protein]. (3R)-3-Hydroxytetradecanoyl-[acyl-carrier protein] + NADP+ <=> 3-Oxotetradecanoyl-[acp] + NADPH + H+ (R04566, EC 1.1.1.100). Catalysed by 3-oxoacyl-[acyl-carrier protein] reductase: fabG_1, fabG_3, fabG_8, fabG_9, fabG_10.
(23) (3R)-3-Hydroxytetradecanoyl-[acyl-carrier protein] => trans-Tetradec-2-enoyl-[acp]. (3R)-3-Hydroxytetradecanoyl-[acyl-carrier protein] <=> trans-Tetradec-2-enoyl-[acp] + H2O (R04568, EC 4.2.1.59). Catalysed by 3-hydroxyacyl-[acyl-carrier-protein] dehydratase: NCTC11432_02954, NCTC11432_02955, NCTC11432_02969; UDP-3-O-[3-hydroxymyristoyl] N-acetylglucosamine deacetylase / 3-hydroxyacyl-[acyl-carrier-protein] dehydratase: lpxC.
(24) trans-Tetradec-2-enoyl-[acp] => Tetradecanoyl-[acp]. Tetradecanoyl-[acp] + NAD+ <=> trans-Tetradec-2-enoyl-[acp] + NADH + H+ (R04966, EC 1.3.1.9). Catalysed by enoyl-[acyl-carrier protein] reductase I: fabI; enoyl-[acyl-carrier protein] reductase II: NCTC11432_04942. Alternatively: Tetradecanoyl-[acp] + NADP+ <=> trans-Tetradec-2-enoyl-[acp] + NADPH + H+ (R04967, EC 1.3.1.10). Catalysed by enoyl-[acyl-carrier protein] reductase I: fabI.
(25) Tetradecanoyl-[acp] + Malonyl-[acyl-carrier protein] => 3-Oxohexadecanoyl-[acp]. Tetradecanoyl-[acp] + Malonyl-[acyl-carrier protein] <=> 3-Oxohexadecanoyl-[acp] + CO2 + Acyl-carrier protein (R04968, EC 2.3.1.179, 2.3.1.41). Catalysed by 3-oxoacyl-[acyl-carrier-protein] synthase I: fabB; 3-oxoacyl-[acyl-carrier-protein] synthase II: fabF_1, fabF_3, fabF_4.
(26) 3-Oxohexadecanoyl-[acp] => (3R)-3-Hydroxypalmitoyl-[acyl-carrier protein]. (3R)-3-Hydroxypalmitoyl-[acyl-carrier protein] + NADP+ <=> 3-Oxohexadecanoyl-[acp] + NADPH + H+ (R04543, EC 1.1.1.100). Catalysed by 3-oxoacyl-[acyl-carrier protein] reductase: fabG_1, fabG_3, fabG_8, fabG_9, fabG_10.
(27) (3R)-3-Hydroxypalmitoyl-[acyl-carrier protein] => trans-Hexadec-2-enoyl-[acp]. (3R)-3-Hydroxypalmitoyl-[acyl-carrier protein] <=> trans-Hexadec-2-enoyl-[acp] + H2O (R04544, EC 4.2.1.59). Catalysed by 3-hydroxyacyl-[acyl-carrier-protein] dehydratase: NCTC11432_02954, NCTC11432_02955, NCTC11432_02969; UDP-3-O-[3-hydroxymyristoyl] N-acetylglucosamine deacetylase / 3-hydroxyacyl-[acyl-carrier-protein] dehydratase: lpxC.
(28) trans-Hexadec-2-enoyl-[acp] => Hexadecanoyl-[acp]. Hexadecanoyl-[acp] + NAD+ <=> trans-Hexadec-2-enoyl-[acp] + NADH + H+ (R04969, EC 1.3.1.9). Catalysed by enoyl-[acyl-carrier protein] reductase I: fabI; enoyl-[acyl-carrier protein] reductase II: NCTC11432_04942. Alternatively: Hexadecanoyl-[acp] + NADP+ <=> trans-Hexadec-2-enoyl-[acp] + NADPH + H+ (R04970, EC 1.3.1.10). Catalysed by enoyl-[acyl-carrier protein] reductase I: fabI.

[Fatty acid biosynthesis, initiation (module M00082, complete in this genome)]
(1) Acetyl-CoA => Malonyl-CoA. ATP + Acetyl-CoA + HCO3- <=> ADP + Orthophosphate + Malonyl-CoA (R00742, EC 6.4.1.2). Catalysed by acetyl-CoA carboxylase, biotin carboxylase subunit: accC (NCTC11432_02853); acetyl-CoA carboxylase carboxyl transferase subunit alpha: accA (NCTC11432_02870); acetyl-CoA carboxylase carboxyl transferase subunit beta: accD (NCTC11432_03366); acetyl-CoA carboxylase biotin carboxyl carrier protein: accB (NCTC11432_02852).
(2) Malonyl-CoA => Malonyl-[acyl-carrier protein]. Malonyl-CoA + Acyl-carrier protein <=> CoA + Malonyl-[acyl-carrier protein] (R01626, EC 2.3.1.39). Catalysed by [acyl-carrier-protein] S-malonyltransferase: fabD (NCTC11432_03694).
(3) From the substrate of step 1: Acetyl-CoA => Acetyl-[acyl-carrier protein]. Reaction R01624. No gene is listed for this step.
(4) Acetyl-[acyl-carrier protein] + Malonyl-[acyl-carrier protein] => Acetoacetyl-[acp]. Reaction R04355 (fabB, fabF_1, fabF_3, fabF_4), as in step 1 of module M00083.
* Alternative to steps 3-4: Acetyl-CoA + Malonyl-[acyl-carrier protein] => Acetoacetyl-[acp]. Acetyl-CoA + Malonyl-[acyl-carrier protein] <=> Acetoacetyl-[acp] + CoA + CO2 (R10707, EC 2.3.1.180). Catalysed by 3-oxoacyl-[acyl-carrier-protein] synthase III: fabH_1 (NCTC11432_00448), fabH_2 (NCTC11432_00668), fabH_3 (NCTC11432_01905), fabH_4 (NCTC11432_02953), fabH_5 (NCTC11432_03653), fabH_6 (NCTC11432_05290).

[Further reactions]
* (S)-3-Hydroxyhexadecanoyl-CoA <=> 3-Oxopalmitoyl-CoA. (S)-3-Hydroxyhexadecanoyl-CoA + NAD+ <=> 3-Oxopalmitoyl-CoA + NADH + H+ (R04737, EC 1.1.1.35). Catalysed by 3-hydroxyacyl-CoA dehydrogenase: fadB2 (NCTC11432_02002); 3-hydroxyacyl-CoA dehydrogenase: NCTC11432_00428.
* 3-Oxopalmitoyl-CoA <=> Tetradecanoyl-CoA + Acetyl-CoA. Tetradecanoyl-CoA + Acetyl-CoA <=> CoA + 3-Oxopalmitoyl-CoA (R03991, EC 2.3.1.16). Catalysed by acetyl-CoA acyltransferase: fadA (NCTC11432_00427).
* (S)-3-Hydroxytetradecanoyl-CoA <=> 3-Oxotetradecanoyl-CoA. (S)-3-Hydroxytetradecanoyl-CoA + NAD+ <=> 3-Oxotetradecanoyl-CoA + NADH (R04739, EC 1.1.1.35). Catalysed by 3-hydroxyacyl-CoA dehydrogenase: fadB2; 3-hydroxyacyl-CoA dehydrogenase: NCTC11432_00428.
* 3-Oxotetradecanoyl-CoA <=> Lauroyl-CoA + Acetyl-CoA. Lauroyl-CoA + Acetyl-CoA <=> CoA + 3-Oxotetradecanoyl-CoA (R03858, EC 2.3.1.16). Catalysed by acetyl-CoA acyltransferase: fadA.
* (S)-3-Hydroxydodecanoyl-CoA <=> 3-Oxododecanoyl-CoA. (S)-3-Hydroxydodecanoyl-CoA + NAD+ <=> 3-Oxododecanoyl-CoA + NADH + H+ (R04741, EC 1.1.1.35). Catalysed by 3-hydroxyacyl-CoA dehydrogenase: fadB2; 3-hydroxyacyl-CoA dehydrogenase: NCTC11432_00428.
* 3-Oxododecanoyl-CoA <=> Decanoyl-CoA + Acetyl-CoA. Decanoyl-CoA + Acetyl-CoA <=> CoA + 3-Oxododecanoyl-CoA (R04742, EC 2.3.1.16). Catalysed by acetyl-CoA acyltransferase: fadA.
* (S)-Hydroxydecanoyl-CoA <=> 3-Oxodecanoyl-CoA. (S)-Hydroxydecanoyl-CoA + NAD+ <=> 3-Oxodecanoyl-CoA + NADH + H+ (R04743, EC 1.1.1.35). Catalysed by 3-hydroxyacyl-CoA dehydrogenase: fadB2; 3-hydroxyacyl-CoA dehydrogenase: NCTC11432_00428.
* 3-Oxodecanoyl-CoA <=> Octanoyl-CoA + Acetyl-CoA. Octanoyl-CoA + Acetyl-CoA <=> CoA + 3-Oxodecanoyl-CoA (R03778, EC 2.3.1.16). Catalysed by acetyl-CoA acyltransferase: fadA.
* (S)-3-Hydroxyoctanoyl-CoA <=> 3-Oxooctanoyl-CoA. (S)-3-Hydroxyoctanoyl-CoA + NAD+ <=> 3-Oxooctanoyl-CoA + NADH + H+ (R04745, EC 1.1.1.35). Catalysed by 3-hydroxyacyl-CoA dehydrogenase: fadB2; 3-hydroxyacyl-CoA dehydrogenase: NCTC11432_00428.
* 3-Oxooctanoyl-CoA <=> Hexanoyl-CoA + Acetyl-CoA. Hexanoyl-CoA + Acetyl-CoA <=> CoA + 3-Oxooctanoyl-CoA (R04747, EC 2.3.1.16). Catalysed by acetyl-CoA acyltransferase: fadA.
* (S)-Hydroxyhexanoyl-CoA <=> 3-Oxohexanoyl-CoA. (S)-Hydroxyhexanoyl-CoA + NAD+ <=> 3-Oxohexanoyl-CoA + NADH + H+ (R04748, EC 1.1.1.35). Catalysed by 3-hydroxyacyl-CoA dehydrogenase: fadB2; 3-hydroxyacyl-CoA dehydrogenase: NCTC11432_00428.
* 3-Oxohexanoyl-CoA <=> Butanoyl-CoA + Acetyl-CoA. Acetyl-CoA + Butanoyl-CoA <=> CoA + 3-Oxohexanoyl-CoA (R01177, EC 2.3.1.16, 2.3.1.9). Catalysed by acetyl-CoA C-acetyltransferase: thlA_1 (NCTC11432_00391), thlA_2 (NCTC11432_00932), fadI (NCTC11432_03557); acetyl-CoA acyltransferase: fadA.
* (S)-3-Hydroxybutanoyl-CoA <=> Acetoacetyl-CoA. (S)-3-Hydroxybutanoyl-CoA + NAD+ <=> Acetoacetyl-CoA + NADH + H+ (R01975, EC 1.1.1.35). Catalysed by 3-hydroxyacyl-CoA dehydrogenase: fadB2; 3-hydroxyacyl-CoA dehydrogenase: NCTC11432_00428.
* Acetoacetyl-CoA <=> Acetyl-CoA. 2 Acetyl-CoA <=> CoA + Acetoacetyl-CoA (R00238, EC 2.3.1.16, 2.3.1.9). Catalysed by acetyl-CoA C-acetyltransferase: thlA_1, thlA_2, fadI; acetyl-CoA acyltransferase: fadA.
* Hexadecanoic acid => Palmitoyl-CoA. ATP + Hexadecanoic acid + CoA <=> AMP + Palmitoyl-CoA + Diphosphate (R01280, EC 6.2.1.3). Catalysed by long-chain-fatty-acid---CoA ligase: NCTC11432_01951, NCTC11432_05165.
* Hexadecanoyl-[acp] => 3-Oxostearoyl-[acp]. Hexadecanoyl-[acp] + Malonyl-[acyl-carrier protein] <=> 3-Oxostearoyl-[acp] + Acyl-carrier protein + CO2 (R07762, EC 2.3.1.179, 2.3.1.41). Catalysed by 3-oxoacyl-[acyl-carrier-protein] synthase I: fabB; 3-oxoacyl-[acyl-carrier-protein] synthase II: fabF_1, fabF_3, fabF_4.
* 3-Oxostearoyl-[acp] => (3R)-3-Hydroxyoctadecanoyl-[acyl-carrier protein]. 3-Oxostearoyl-[acp] + NADPH + H+ <=> (3R)-3-Hydroxyoctadecanoyl-[acyl-carrier protein] + NADP+ (R07763, EC 1.1.1.100). Catalysed by 3-oxoacyl-[acyl-carrier protein] reductase: fabG_1, fabG_3, fabG_8, fabG_9, fabG_10.
* (3R)-3-Hydroxyoctadecanoyl-[acyl-carrier protein] => (2E)-Octadecenoyl-[acp]. (3R)-3-Hydroxyoctadecanoyl-[acyl-carrier protein] <=> (2E)-Octadecenoyl-[acp] + H2O (R07764, EC 2.3.1.-, 4.2.1.-). Catalysed by 3-hydroxyacyl-[acyl-carrier-protein] dehydratase: NCTC11432_02954, NCTC11432_02955, NCTC11432_02969.
* (2E)-Octadecenoyl-[acp] => Octadecanoyl-[acyl-carrier protein]. (2E)-Octadecenoyl-[acp] + NADH + H+ <=> Octadecanoyl-[acyl-carrier protein] + NAD+ (R07765, EC 1.3.1.9). Catalysed by enoyl-[acyl-carrier protein] reductase I: fabI; enoyl-[acyl-carrier protein] reductase II: NCTC11432_04942.
* Links Octadecanoyl-[acyl-carrier protein] and Oleoyl-[acyl-carrier protein]. Octadecanoyl-[acyl-carrier protein] + 2 Reduced ferredoxin + Oxygen + 2 H+ <=> Oleoyl-[acyl-carrier protein] + 2 Oxidized ferredoxin + 2 H2O (R03370, EC 1.14.19.2). Catalysed by acyl-[acyl-carrier protein] desaturase: desA1 (NCTC11432_00347).

[Modules complete in this genome]
* beta-Oxidation, acyl-CoA synthesis (M00086)
* Fatty acid biosynthesis, initiation (M00082)
* Fatty acid biosynthesis, elongation (M00083)
